One subsystem of 645462.3.PATRIC.KEGGprot.bhi (csbl/cdifficile_diet_interactions), a genome-scale metabolic model of an organism or community that the file does not name: 8 reactions and 17 genes.
The model file names no subsystems; reactions are grouped by the subsystem or pathway that their identifiers have in BiGG, VMH, KEGG or MetaCyc, so a group may be only a fragment of its pathway.
Identifiers like cdf:CD630_28710 are KEGG genes, often of other species, which seem to stand in for this genome's matching genes.

reaction | equation | compartment | EC | gene rule | PMID
D-Altronate Hydro-Lyase (2-Dehydro-3-Deoxy-D-Gluconate-Forming) | D-Altronate → 2-keto-3-deoxygluconate + H2O | cytosol | 4.2.1.7 | cdf:CD630_28710 or cdc:CD196_2792 or cdf:CD630_30020 or cdc:CD196_2721 | -
2,3-cis-polyol(DPN) dehydrogenase (C3-5) | Xylitol + NAD ⇌ D-Lyxulose + NADH + H+ | cytosol | 1.1.1.9 | cdc:CD196_0447 or cdc:CD196_2166 or cdc:CD196_2134 or cdc:CD196_2167 | -
D-xylose aldose-ketose-isomerase | alpha-D-Xylose ⇌ D-Lyxulose | cytosol | 5.3.1.5 | cdc:CD196_2851 | -
Xylulokinase | ATP + D-Lyxulose ⇌ ADP + H+ + D-Xylulose5-phosphate | cytosol | 2.7.1.17 | cdc:CD196_2852 | -
L-ribulose-5-phosphate 4-epimerase | L-ribulose-5-phosphate ⇌ D-Xylulose5-phosphate | cytosol | 5.1.3.4 | cdc:CD196_0046 or cdc:CD196_2133 | -
2-Dehydro-3-Deoxy-D-Pentonate Glycolaldehyde-Lyase (Pyruvate-Forming) | 2-Dehydro-3-deoxy-D-xylonate ⇌ Glycolaldehyde + Pyruvate | cytosol | 4.1.2.28 | lrs:PX52LOC_00995 or cdc:CD196_2789 | -
GALU | UTP + Glucose-1-phosphate ⇌ UDP-glucose + PPi | cytosol | 2.7.7.9 | cdf:CD630_34880 or cdf:CD630_27150 | -
2,5-dioxopentanoate:NADP+ 5-oxidoreductase | 2,5-Dioxopentanoate + H2O + NADP ⇌ NADPH + 2-Oxoglutarate + 2 H+ | cytosol | 1.2.1.26, 1.2.1.3 | cdc:CD196_2070 | -

Subsystem: Pentose and glucuronate interconversions